638_or_mb1_mdr_rdr_dp_mb2_lib_bz_fix (JorgeAEP/JorgeEspejel_MasterThesis): Alternate Carbon and Nitrogen source, Amines and Polyamines Metabolism
Organism: an organism or community that the file does not name
7 reactions and 2 genes.
The model file names no subsystems; reactions are grouped by the subsystem or pathway that their identifiers have in BiGG, VMH, KEGG or MetaCyc, so a group may be only a fragment of its pathway.

reaction | equation | compartment | EC | gene rule | PMID
BETALDHy: Betaine-aldehyde dehydrogenase | Betaine aldehyde + H2O + NADP+ → Glycine betaine + 2 H+ + NADPH | cytosol | 1.2.1.8 | PIEJJB_03508 | -
CHOLSH: CHOLINE-SULFATASE-RXN | Choline sulfate + H2O → Choline + H+ + Sulfate | cytosol | 3.1.6.6 | - | -
CRNDH: Carnitine 3 dehydrogenase | L-Carnitine + NAD+ → 3 dehydrocarnitine + H+ + NADH | cytosol | - | - | -
OCOAT4: 3 oxoacid CoA transferase  Succinyl CoA dehydrocarnitine | 3 dehydrocarnitine + Succinyl-CoA → 3 dehydrocarnitine coenzyme A + Succinate | cytosol | - | - | -
GLYBACT1r: Glycine betaine CoA C acetyltransferase | CoA + 3 dehydrocarnitine coenzyme A ⇌ Acetyl-CoA + Glycine betaine coenzyme A | cytosol | - | - | -
GLYBCOAT: Glycine betaine CoA thioesterase | Glycine betaine coenzyme A + H2O → CoA + Glycine betaine + H+ | cytosol | - | - | -
PTRCTA2: Putrescine Transaminase  pyruvate | Putrescine + Pyruvate → 4-Aminobutanal + L-Alanine | cytosol | - | PIEJJB_03729 | -

Genes: PIEJJB_03508, PIEJJB_03729